Path2Models BMID000000140401: Phenylalanine, tyrosine and tryptophan biosynthesis
Organism: Geobacter sp. (strain M18)
29 reactions and 45 genes.
The model assigns no subsystems; reactions are grouped by the KEGG pathway of their KEGG reaction, so a group may be only a fragment of its pathway. Arrows are two-way because the pipeline did not curate directions.

1. L-serine hydro-lyase [adding 1-C-(indol-3-yl)glycerol 3-phosphate; L-tryptophan and glyceraldehyde-3-phosphate-forming], EC 4.2.1.20
   H2O + D-glyceraldehyde 3-phosphate + L-tryptophan zwitterion ⇌ L-serine + (1S,2R)-1-C-(indol-3-yl)glycerol 3-phosphate(2-)  (intracellular)
   Genes: GM18_2264 or GM18_3400 or GM18_3429 or MetaCyc_GHZL_3455_MONOMER or MetaCyc_GHZL_3484_MONOMER

2. (1S,2R)-1-C-(indol-3-yl)glycerol 3-phosphate D-glyceraldehyde-3-phosphate-lyase, EC 4.1.2.8, 4.2.1.20
   indole + D-glyceraldehyde 3-phosphate ⇌ (1S,2R)-1-C-(indol-3-yl)glycerol 3-phosphate(2-)  (intracellular)
   Genes: GM18_3429 or MetaCyc_GHZL_3455_MONOMER or MetaCyc_GHZL_3484_MONOMER

3. 1-(2-Carboxyphenylamino)-1-deoxy-D-ribulose-5-phosphate carboxy-lyase(cyclizing), EC 4.1.1.48
   H(+) + 1-(2-carboxylatophenylamino)-1-deoxy-D-ribulose 5-phosphate(3-) ⇌ CO(2) + H2O + (1S,2R)-1-C-(indol-3-yl)glycerol 3-phosphate(2-)  (intracellular)
   Genes: GM18_2265 or MetaCyc_GHZL_2310_MONOMER

4. prephenate hydro-lyase (decarboxylating; phenylpyruvate-forming), EC 1.3.1.12, 4.2.1.51, 4.2.1.91
   H(+) + prephenate ⇌ CO(2) + H2O + keto-phenylpyruvate  (intracellular)
   Genes: GM18_3295

5. L-arogenate hydro-lyase (decarboxylating; L-phenylalanine-forming), EC 4.2.1.51, 4.2.1.91
   H(+) + L-arogenate(1-) ⇌ CO(2) + H2O + L-phenylalanine  (intracellular)
   Genes: GM18_3295

6. Prephenate:NAD+ oxidoreductase(decarboxylating), EC 1.3.1.12, 1.3.1.43, 1.3.1.52
   prephenate + NAD(+) ⇌ NADH(2-) + CO(2) + 3-(4-hydroxyphenyl)pyruvate  (intracellular)
   Genes: GM18_3294 or MetaCyc_GHZL_3349_MONOMER

7. L-tyrosine:2-oxoglutarate aminotransferase, EC 2.6.1.1, 2.6.1.5, 2.6.1.57, 2.6.1.9
   2-oxoglutarate + L-tyrosine zwitterion ⇌ 3-(4-hydroxyphenyl)pyruvate + L-glutamate  (intracellular)
   Genes: GM18_3370 or GM18_0265

8. Prephenate:NADP+ oxidoreductase(decarboxylating), EC 1.3.1.13, 1.3.1.43
   CO(2) + 3-(4-hydroxyphenyl)pyruvate + NADPH ⇌ NADP(+) + prephenate  (intracellular)
   Genes: GM18_3294

9. Shikimate:NADP+ 3-oxidoreductase, EC 1.1.1.25, 1.1.1.282
   H(+) + NADPH + 3-Dehydroshikimate ⇌ NADP(+) + shikimate  (intracellular)
   Genes: GM18_2498 or MetaCyc_GHZL_2543_MONOMER

10. ATP:shikimate 3-phosphotransferase, EC 2.7.1.71
   H(+) + 3-phosphoshikimate + ADP ⇌ ATP + shikimate  (intracellular)
   Genes: GM18_0181 or GM18_1390 or MetaCyc_GHZL_187_MONOMER or MetaCyc_GHZL_1424_MONOMER

11. Shikimate:pyrroloquinoline-quinone 3-oxidoreductase, EC 1.1.5.8, 1.1.99.25
   3-Dehydroshikimate + pyrroloquinoline quinol(3-) ⇌ pyrroloquinoline quinone + shikimate  (intracellular)
   Genes: GM18_2498

12. shikimate:NAD+ 3-oxidoreductase, EC 1.1.1.-, 1.1.1.25, 1.1.1.282
   H(+) + NADH(2-) + 3-Dehydroshikimate ⇌ shikimate + NAD(+)  (intracellular)
   Genes: GM18_2498

13. L-phenylalanine:NAD+ oxidoreductase (deaminating), EC 1.4.1.20, 1.4.1.9
   H2O + NAD(+) + L-phenylalanine ⇌ H(+) + NADH(2-) + NH4(+) + keto-phenylpyruvate  (intracellular)
   Genes: GM18_0265 or GM18_3370

14. chorismate pyruvate-lyase (amino-accepting; anthranilate-forming), EC 4.1.3.27
   H(+) + anthranilate + H2O + pyruvate ⇌ NH4(+) + chorismate(2-)  (intracellular)
   Genes: GM18_2267 or GM18_2272

15. 5-O-(1-Carboxyvinyl)-3-phosphoshikimate phosphate-lyase (chorismate-forming), EC 4.2.3.5
   chorismate(2-) + phosphate ⇌ 5-O-(1-carboxylatovinyl)-3-phosphonatoshikimate  (intracellular)
   Genes: GM18_0719 or GM18_1389 or MetaCyc_GHZL_735_MONOMER or MetaCyc_GHZL_1423_MONOMER

16. Phosphoenolpyruvate:3-phosphoshikimate 5-O-(1-carboxyvinyl)-transferase, EC 2.5.1.19
   3-phosphoshikimate + phosphoenolpyruvate ⇌ 5-O-(1-carboxylatovinyl)-3-phosphonatoshikimate + phosphate  (intracellular)
   Genes: GM18_3293 or MetaCyc_GHZL_3348_MONOMER

17. Chorismate pyruvate-lyase (amino-accepting), EC 4.1.3.27
   H(+) + anthranilate + pyruvate + L-glutamate ⇌ chorismate(2-) + L-glutamine zwitterion  (intracellular)
   Genes: GM18_2267 or GM18_2272 or MetaCyc_GHZL_2312_MONOMER or MetaCyc_GHZL_2317_MONOMER

18. Chorismate pyruvatemutase, EC 5.4.99.5
   chorismate(2-) ⇌ prephenate  (intracellular)
   Genes: GM18_1694 or GM18_3295 or MetaCyc_GHZL_1730_MONOMER or MetaCyc_GHZL_3350_MONOMER

19. L-Phenylalanine:oxygen oxidoreductase (deaminating), EC 1.4.3.2
   H2O + dioxygen + L-phenylalanine ⇌ NH4(+) + keto-phenylpyruvate + hydrogen peroxide  (intracellular)
   Genes: GM18_0265 or GM18_3370

20. L-Tyrosine:oxygen oxidoreductase (deaminating), EC 1.4.3.2
   H(+) + H2O + dioxygen + L-tyrosine zwitterion ⇌ H(+) + NH4(+) + 3-(4-hydroxyphenyl)pyruvate + hydrogen peroxide  (intracellular)
   Genes: GM18_0265 or GM18_3370

21. L-tyrosine:pyruvate aminotransferase, EC 2.6.1.58
   pyruvate + L-tyrosine zwitterion ⇌ 3-(4-hydroxyphenyl)pyruvate + L-alanine zwitterion  (intracellular)
   Genes: GM18_0265 or GM18_3370

22. L-phenylalanine:pyruvate aminotransferase, EC 2.6.1.58
   pyruvate + L-phenylalanine ⇌ keto-phenylpyruvate + L-alanine zwitterion  (intracellular)
   Genes: GM18_0265 or GM18_3370

23. L-Phenylalanine:2-oxoglutarate aminotransferase, EC 2.6.1.1, 2.6.1.24, 2.6.1.42, 2.6.1.5, 2.6.1.57, 2.6.1.58, 2.6.1.60, 2.6.1.7, 2.6.1.9
   2-oxoglutarate + L-phenylalanine ⇌ keto-phenylpyruvate + L-glutamate  (intracellular)
   Genes: GM18_0265 or GM18_3370

24. L-serine hydro-lyase (adding indole; L-tryptophan-forming), EC 4.2.1.122, 4.2.1.20
   H2O + L-tryptophan zwitterion ⇌ indole + L-serine  (intracellular)
   Genes: GM18_2264 or GM18_3400 or GM18_3429 or MetaCyc_GHZL_3455_MONOMER or MetaCyc_GHZL_3484_MONOMER

25. Phosphoenolpyruvate:D-erythrose-4-phosphate C-(1-carboxyvinyl)transferase (phosphate hydrolysing, 2-carboxy-2-oxoethyl-forming), EC 2.5.1.54, 4.1.2.15
   H2O + D-erythrose 4-phosphate(2-) + phosphoenolpyruvate ⇌ 7-phospho-2-dehydro-3-deoxy-D-arabino-heptonate + phosphate  (intracellular)
   Genes: GM18_0540 or GM18_2261 or GM18_2590 or MetaCyc_GHZL_550_MONOMER or MetaCyc_GHZL_2306_MONOMER or MetaCyc_GHZL_2637_MONOMER

26. 2-Dehydro-3-deoxy-D-arabino-heptonate 7-phosphate phosphate-lyase (cyclyzing), EC 4.2.3.4, 4.6.1.3
   (-)-3-dehydroquinate + phosphate ⇌ 7-phospho-2-dehydro-3-deoxy-D-arabino-heptonate  (intracellular)
   Genes: GM18_1391 or MetaCyc_GHZL_1425_MONOMER

27. N-(5-Phospho-D-ribosyl)anthranilate:pyrophosphate phosphoribosyl-transferase, EC 2.4.2.18
   anthranilate + 5-phosphoribosyl diphosphate ⇌ diphosphate(3-) + N-(5-phosphonato-beta-D-ribosyl)anthranilate  (intracellular)
   Genes: GM18_2266 or MetaCyc_GHZL_2311_MONOMER

28. N-(5-Phospho-beta-D-ribosyl)anthranilate ketol-isomerase, EC 5.3.1.24
   N-(5-phosphonato-beta-D-ribosyl)anthranilate ⇌ 1-(2-carboxylatophenylamino)-1-deoxy-D-ribulose 5-phosphate(3-)  (intracellular)
   Genes: GM18_2263 or MetaCyc_GHZL_2308_MONOMER

29. 3-Dehydroquinate hydro-lyase, EC 4.2.1.10
   H2O + 3-Dehydroshikimate ⇌ (-)-3-dehydroquinate  (intracellular)
   Genes: GM18_1394 or MetaCyc_GHZL_1428_MONOMER